A KEGG organism pathway
Organism: Campylobacter coli OR12 (Prokaryotes > Bacteria > Campylobacterota > Campylobacter)
The steps and any description are KEGG's general ones. This genome's genes are matched to them by orthology.

Reactions:
- 1-Acyl-sn-glycerol 3-phosphate => Phosphatidate. Phosphatidate + CoA <=> 1-Acyl-sn-glycerol 3-phosphate + Acyl-CoA (R02241, EC 2.3.1.51). Catalysed by 1-acyl-sn-glycerol-3-phosphate acyltransferase: plsC (ATE51_03170).
- Acyl phosphate + sn-Glycerol 3-phosphate => 1-Acyl-sn-glycerol 3-phosphate. Acyl phosphate + sn-Glycerol 3-phosphate <=> 1-Acyl-sn-glycerol 3-phosphate + Orthophosphate (R12241, EC 2.3.1.275). Catalysed by acyl phosphate:glycerol-3-phosphate acyltransferase: plsY (ATE51_03498).
- 1,2-Diacyl-sn-glycerol => Phosphatidate. ATP + 1,2-Diacyl-sn-glycerol <=> ADP + Phosphatidate (R02240, EC 2.7.1.107). Catalysed by diacylglycerol kinase (ATP): dgkA (ATE51_03842).
- Glycerol <=> D-Glyceraldehyde. Glycerol + NADP+ <=> D-Glyceraldehyde + NADPH + H+ (R01041, EC 1.1.1.2). Catalysed by alcohol dehydrogenase (NADP+): adhA (ATE51_00474).
- Acyl-[acyl-carrier protein] => Acyl phosphate. Acyl-[acyl-carrier protein] + Orthophosphate <=> Acyl phosphate + Acyl-carrier protein (R12240, EC 2.3.1.274). Catalysed by phosphate acyltransferase: plsX (ATE51_03554).

Name of this pathway: Glycerolipid metabolism - Campylobacter coli OR12
KEGG pathway ccoo00561
Class: Metabolism > Lipid metabolism
